One subsystem of Path2Models BMID000000140737, a genome-scale metabolic model of Prosthecochloris vibrioformis (strain DSM 265): 1 reaction and 4 genes.
The model assigns no subsystems; reactions are grouped by the KEGG pathway of their KEGG reaction, so a group may be only a fragment of its pathway. Arrows are two-way because the pipeline did not curate directions.

- H(+) + malonyl-CoA(5-) + ADP + phosphate <-> acetyl-CoA(4-) + ATP + bicarbonate in the intracellular. Acetyl-CoA:carbon-dioxide ligase (ADP-forming) (EC 6.4.1.2), encoded by Cvib_0422 or Cvib_1599 or Cvib_1602 or Cvib_1603.

Genes: Cvib_0422, Cvib_1599, Cvib_1602, Cvib_1603

Subsystem: Tetracycline biosynthesis